One subsystem of EMBL GEMs Serratia fonticola DSM 4576, a genome-scale metabolic model of Serratia fonticola DSM 4576: 4 reactions and 5 genes.
The model file names no subsystems; reactions are grouped by the subsystem or pathway that their identifiers have in BiGG, VMH, KEGG or MetaCyc, so a group may be only a fragment of its pathway.

reaction | equation | compartment | EC | gene rule | PMID
FMNH2 dependent monooxygenase | Reduced FMN + O2 + Taurine => Aminoacetaldehyde + FMN + H+ + H2O + Sulfite | cytosol | - | ssuD [WP_024486042_1] | -
Aminoacetaldehyde oxidation | Aminoacetaldehyde + H2O + NAD+ => Glycine + 2 H+ + NADH | cytosol | - | exaC [WP_024483262_1] or WN53_RS01520 [WP_024484852_1] | -
Sulfite reductase (NADPH2) | 5 H+ + 3 NADPH + Sulfite => 3 H2O + Hydrogen sulfide + 3 NADP+ | cytosol | 1.8.1.2 | cysJ [WP_024485704_1] and cysI [WP_024485705_1] | -
Thiosulfate Reductase | 2 Reduced glutathione + Thiosulfate <=> Oxidized glutathione + Hydrogen sulfide + Sulfite | cytosol | 2.8.1.3 | - | -

Subsystem: Sulfur metabolism